Pentose phosphate pathway in Enterococcus faecium VAN 222
Subsystem of AGORA2 Enterococcus faecium VAN 222, a genome-scale metabolic model of Enterococcus faecium VAN 222, version 2.01. It holds 24 reactions and 24 genes.

reaction | equation | compartment | EC | gene rule | PMID
Deoxyribokinase | ATP + 2-deoxy-D-ribose → 2-deoxy-D-ribose 5-phosphate(2-) + ADP + H+ | cytosol | 2.7.1.15 | SKS_RS05085 or SKS_RS09915 | -
2-Deoxy-D-ribose-5-phosphate acetaldehyde-lyase | 2-deoxy-D-ribose 5-phosphate(2-) ⇌ Acetaldehyde + Glyceraldehyde 3-phosphate | cytosol | 4.1.2.4 | SKS_RS03455 | -
2-dehydro-3-deoxy-D-gluconate-6-phosphate | 2-Dehydro-3-deoxy-D-gluconate 6-phosphate ⇌ Glyceraldehyde 3-phosphate + Pyruvate | cytosol | 4.1.2.14 | 1157467.3.232_1.peg | -
Transaldolase | Glyceraldehyde 3-phosphate + Sedoheptulose 7-phosphate ⇌ D-Erythrose 4-phosphate + D-Fructose 6-phosphate | cytosol | 2.2.1.2 | 1157467.3.1361_41.peg | -
Sedoheptulose 1,7-bisphosphate D-glyceraldehyde-3-phosphate-lyase | Sedoheptulose 1,7-bisphosphate ⇌ Dihydroxyacetone phosphate + D-Erythrose 4-phosphate | cytosol | 4.1.2.13 | SKS_RS13705 or SKS_RS04675 or SKS_RS06765 | -
Transketolase | D-Erythrose 4-phosphate + D-xylulose 5-phosphate(2-) ⇌ D-Fructose 6-phosphate + Glyceraldehyde 3-phosphate | cytosol | 2.2.1.1 | 1157467.3.1566_42.peg | -
Transketolase | alpha-D-Ribose 5-phosphate + D-xylulose 5-phosphate(2-) ⇌ Glyceraldehyde 3-phosphate + Sedoheptulose 7-phosphate | cytosol | 2.2.1.1 | 1157467.3.1566_42.peg | -
ATPSedoheptulose 7-phosphate 1-phosphotransferase | ATP + Sedoheptulose 7-phosphate → ADP + H+ + Sedoheptulose 1,7-bisphosphate | cytosol | 2.7.1.11 | SKS_RS12710 | -
2-Deoxy-D-Ribose 1-Phosphate 1, 5-Phosphomutase Ec:5.4.2.7 | 2-Deoxy-D-ribose 1-phosphate ⇌ 2-deoxy-D-ribose 5-phosphate(2-) | cytosol | 5.4.2.7 | SKS_RS03485 | -
beta-D-Glucose-6-phosphateNADP+ 1-oxoreductase | beta-D-glucose 6-phosphate + NADP+ ⇌ 6-phospho-D-glucono-1,5-lactone + H+ + NADPH | cytosol | 1.1.1.49 | 1157467.3.2019_46.peg | -
6-Phosphogluconolactonase | 6-phospho-D-glucono-1,5-lactone + H2O → 6-Phospho-D-gluconate + H+ | cytosol | 3.1.1.31 | 1157467.3.2290_32.peg | -
Phosphogluconate Dehydrogenase | 6-Phospho-D-gluconate + NADP+ → CO2 + NADPH + D-ribulose 5-phosphate(2-) | cytosol | 1.1.1.351, 1.1.1.44 | 1157467.3.1379_18.peg or 1157467.3.1899_18.peg | -
Ribulose 5-Phosphate 3-Epimerase | D-ribulose 5-phosphate(2-) ⇌ D-xylulose 5-phosphate(2-) | cytosol | 5.1.3.1 | SKS_RS15375 | -
D-Xylulose 5-phosphate D-glyceraldehyde-3-phosphate-lyase | phosphate + D-xylulose 5-phosphate(2-) → Acetyl phosphate + Glyceraldehyde 3-phosphate + H2O | cytosol | 4.1.2.22 | SKS_RS08895 | -
Ribose-5-Phosphate Isomerase | alpha-D-Ribose 5-phosphate ⇌ D-ribulose 5-phosphate(2-) | cytosol | 5.3.1.6 | 1157467.3.69_39.peg | -
glucose 6-phosphate dehydrogenase | D-Glucose 6-phosphate + NADP+ → 6-phospho-D-glucono-1,5-lactone + H+ + NADPH | cytosol | - | 1157467.3.2019_46.peg | -
gluconokinase | ATP + D-gluconate → 6-Phospho-D-gluconate + ADP + H+ | cytosol | 2.7.1.12 | SKS_RS15825 | -
beta-D-Glucose:NAD+ 1-oxoreductase | beta D-glucose + NAD+ ⇌ Gluconolactone + H+ + NADH | cytosol | 1.1.1.47 | 1157467.3.1110_16.peg or 1157467.3.1403_16.peg | -
beta-D-Glucose:NADP+ 1-oxoreductase | beta D-glucose + NADP+ ⇌ Gluconolactone + H+ + NADPH | cytosol | 1.1.1.47 | 1157467.3.1110_16.peg or 1157467.3.1403_16.peg | -
Phosphopentomutase | alpha-D-Ribose 1-phosphate ⇌ alpha-D-Ribose 5-phosphate | cytosol | 5.4.2.-, 5.4.2.2, 5.4.2.7 | SKS_RS03485 | -
Phosphoribosylpyrophosphate Synthetase | ATP + alpha-D-Ribose 5-phosphate ⇌ AMP + H+ + 5-Phospho-alpha-D-ribose 1-diphosphate | cytosol | 2.7.6.1 | SKS_RS15455 or SKS_RS06425 | -
Ribokinase | ATP + D-ribose → ADP + H+ + alpha-D-Ribose 5-phosphate | cytosol | 2.7.1.15 | SKS_RS09915 or SKS_RS05085 | -
D-Ribulokinase | ATP + D-ribulose → ADP + H+ + D-ribulose 5-phosphate(2-) | cytosol | 2.7.1.47 | SKS_RS14575 | -
L-ribulokinase (L-ribulose) | ATP + L-Ribulose → ADP + H+ + L-Ribulose 5-phosphate | cytosol | 2.7.1.16 | SKS_RS14575 | -